One subsystem of AGORA2 Escherichia coli O104 H4 str 09 7901, a genome-scale metabolic model of Escherichia coli O104 H4 str 09 7901, version 2.01: 6 reactions and 17 genes.

reaction | equation | compartment | EC | gene rule | PMID
Retinol Dehydrogenase (All-Trans) | NAD+ + All-trans-Retinol <=> H+ + NADH + All-trans-Retinal | cytosol | 1.1.1.1, 1.1.1.105 | WP_000645195.1 or EUEG_RS16135 or WP_001386983.1 or WP_000061766.1 or EUEG_RS27410 or EUEG_RS03275 or WP_000737352.1 or EUEG_RS21230 or EUEG_RS14805 or EUEG_RS23510 or EUEG_RS01810 | -
Retinal Dehydrogenase | H2O + NAD+ + All-trans-Retinal => 2 H+ + NADH + all-trans-retinoate | cytosol | 1.2.1.36 | EUEG_RS15215 or WP_000138619.1 | -
Retinol Isomerase (11-Cis) | All-trans-Retinol <=> 11-cis-retinol | cytosol | 5.2.1.7 | WP_001216325.1 | -
Long-Chain-Alcohol O-Fatty-Acyltransferase | Palmitoyl-CoA (n-C16:0CoA) + 11-cis-retinol <=> 11-Cis-Retinyl-Palmitate + CoA | cytosol | 2.3.1.75, 2.3.1.76, 2.3.1.135 | EUEG_RS10515 or WP_000582981.1 or WP_000086722.1 | -
Acyl-CoA:retinol O-acyltransferase | Acyl coenzyme A + All-trans-Retinol <=> Retinyl Ester + CoA + H+ | cytosol | - | WP_000582981.1 or EUEG_RS10515 or WP_000086722.1 | -
retinal:NAD+ oxidoreductase | 9-cis-Retinal + H2O + NAD+ <=> 9-cis-retinoate + 2 H+ + NADH | cytosol | - | EUEG_RS15215 or WP_000138619.1 | -

Genes: EUEG_RS10515, WP_000582981.1, WP_000086722.1, EUEG_RS15215, WP_000138619.1, WP_000645195.1, EUEG_RS16135, WP_001386983.1, WP_000061766.1, EUEG_RS27410, EUEG_RS03275, WP_000737352.1, EUEG_RS21230, EUEG_RS14805, EUEG_RS23510, EUEG_RS01810, WP_001216325.1

Subsystem: Vitamin A metabolism